The Consensus Genome-Scale Metabolic Model of Yeast (hongzhonglu/digital_cell_course), a genome-scale metabolic model of Saccharomyces cerevisiae S288C: subsystems with one or two reactions

Biotin metabolism
- H+ + L-alanine + pimeloyl-CoA -> 8-amino-7-oxononanoate + CO2 + CoA in the cytoplasm. 8-amino-7-oxononanoate synthase, no gene assigned. PMID 16269718. model.S(601,77) curated (PR #222)

Fatty acid degradation
- 2 acetyl-CoA <-> acetoacetyl-CoA + CoA in the cytoplasm. acetyl-CoA C-acetyltransferase (EC 2.3.1.9), encoded by ERG10 [YPL028W].
- 2 acetyl-CoA <-> acetoacetyl-CoA + CoA in the mitochondrion. acetyl-CoA C-acetyltransferase (EC 2.3.1.9), encoded by ERG10 [YPL028W].

Glycosylphosphatidylinositol (gpi)-anchor biosynthesis
- 6-O-{alpha-D-mannosyl-(1->6)-2-O-[(2-aminoethyl)phosphoryl]-alpha-D-mannosyl-(1->4)-alpha-D-glucosaminyl}-O-acyl-1-phosphatidyl-1D-myo-inositol + dolichyl D-mannosyl phosphate <-> 6-O-{alpha-D-mannosyl-(1->2)-alpha-D-mannosyl-(1->6)-2-O-[(2-aminoethyl)phosphoryl]-alpha-D-mannosyl-(1->4)-alpha-D-glucosaminyl}-O-acyl-1-phosphatidyl-1D-myo-inositol in the endoplasmic reticulum. GPI-anchor assembly, step 8 (EC 2.4.1.-), encoded by GPI10 [YGL142C]. PMID 11102867.
- dolichyl D-mannosyl phosphate + G00149 <-> dolichyl phosphate + H+ + G00140 in the endoplasmic reticulum. GPI mannosyltransferase 4 (EC 2.4.1.-) (GPI mannosyltransferase IV) (GPI-MT-IV), encoded by SMP3 [YOR149C]. added after new annotation (PR #142)

Propanoate metabolism
- dihydroxyacetone phosphate -> methylglyoxal + phosphate in the cytoplasm. methylglyoxal synthase, no gene assigned.

Superoxide metabolism
- 2 H+ + 2 superoxide -> hydrogen peroxide + oxygen in the mitochondrion. superoxide:superoxide oxidoreductase (EC 1.15.1.1), encoded by SOD2 [YHR008C]. added after new annotation (PR #142) | rxnDirection curated (PR #227)
- 2 H+ + 2 superoxide -> hydrogen peroxide + oxygen in the cytoplasm. superoxide:superoxide oxidoreductase (EC 1.15.1.1), encoded by SOD1 [YJR104C]. added after new annotation (PR #142) | rxnDirection curated (PR #227)

Transport [m, v]
- Zn(2+) [mitochondrion] <-> Zn(2+) [vacuole]. Zinc transporter YKE4, encoded by ZRC1 [YMR243C] or COT1 [YOR316C]. added after new annotation (PR #142)

Other
- NADP(+) + (S)-benzoin <-> H+ + NADPH + benzil in the cytoplasm. Benzil reductase ((S)-benzoin forming) IRC24 (EC 1.1.1.320) (Increased recombination centers protein 24), encoded by IRC24 [YIR036C]. added after new annotation (PR #142)

Ascorbate and aldarate metabolism
- 2 H2O + NAD + D-Glucuronolactone -> 3 H+ + NADH + D-Glucarate in the cytoplasm. D-Glucuronolactone:NAD+ oxidoreductase (EC 1.2.1.3), encoded by HFD1 [YMR110C]. added after new annotation (PR #142) | rxnDirection curated (PR #227)
- H2O + NAD + 4-Trimethylammoniobutanal <-> 2 H+ + NADH + 4-Trimethylammoniobutanoate in the cytoplasm. 4-Trimethylammoniobutanal:NAD+ 1-oxidoreductase; 4-Trimethylammoniobutanal:NAD+ oxidoreductase (EC 1.2.1.3), encoded by HFD1 [YMR110C]. added after new annotation (PR #142) | model.S(601,3658) curated (PR #222)

Insect hormone biosynthesis
- H2O + NAD + 2-trans,6-trans-Farnesal <-> 2 H+ + NADH + Farnesoic acid in the cytoplasm. farnesal:NAD+ oxidoreductase (EC 1.2.1.3), encoded by HFD1 [YMR110C]. added after new annotation (PR #142) | model.S(601,3668) curated (PR #222)

Taurine and hypotaurine metabolism
- H2O + cysteamine S-phosphate -> phosphate + cysteamine in the cytoplasm. alkaline phosphatase (EC 3.1.3.-), no gene assigned. added after the Biolog update (PR #149); rhea:37251;cysteamine S-phosphate_P Source
- oxygen + cysteamine -> H+ + hypotaurine in the cytoplasm. Cysteamine:oxygen oxidoreductase (EC 1.13.11.19), no gene assigned. added after the Biolog update (PR #149); rhea:14409;cysteamine S-phosphate_P Source